SRR9206290.asm1 (Gibbons-Lab/2021_microbiome_course_data): Sterol Biosynthesis
Organism: an organism or community that the file does not name
4 reactions and 1 gene.
The model file names no subsystems; reactions are grouped by the subsystem or pathway that their identifiers have in BiGG, VMH, KEGG or MetaCyc, so a group may be only a fragment of its pathway.

1. Hydroxymethylglutaryl CoA reductase (HMGCOAR), EC 1.1.1.34
   CoA + R Mevalonate + 2 NADP+ ⇌ 2 H+ + Hydroxymethylglutaryl CoA + 2 NADPH  (cytosol)
   MetaNetX MNXR100659

2. Mevalonate kinase  atp (MEVK1), EC 2.7.1.36
   ATP + R Mevalonate → R 5 Phosphomevalonate + ADP + H+  (cytosol)
   Genes: k141_52_12
   Rhea 17065, 17066; KEGG R02245; MetaNetX MNXR101495

3. Phosphomevalonate kinase (PMEVK), EC 2.7.4.2
   R 5 Phosphomevalonate + ATP → R 5 Diphosphomevalonate + ADP  (cytosol)
   Rhea 16341, 16342; KEGG R03245; MetaNetX MNXR103043

4. Diphosphomevalonate decarboxylase (DPMVD), EC 4.1.1.33
   R 5 Diphosphomevalonate + ATP → ADP + CO2 + Isopentenyl diphosphate + Phosphate  (cytosol)
   Rhea 23732, 23733; KEGG R01121; MetaNetX MNXR97776